Generated from BioCyc Pathway/Genome Database (bernardnguyen/RetSynth): genome-scale metabolic model of an organism or community that the file does not name (continued)
- PWY-7443, PWY-5927: 1, 0
- PWY-7614, PWY-5708, PWY-5706, PWY-5707, PWY-6176, PWY-6539: 1, 0
- PWY-6592, PWY-6591: 1, 11
- PWY-7377, PWY-5507, PWY-5194: 1, 4
- PWY-5155, PANTOSYN-PWY: 1, 2
- OXIDATIVEPENT-PWY, PENTOSE-P-PWY, PWY-6901: 1, 3
- superpathway of adenosylcobalamin salvage from cobinamide II: 1, 2
- PWY-5703, ALLANTOINDEG-PWY: 1, 1
- erythritol degradation II: 1, 1
- PWY-6531, PWY-4101: 1, 0
- PWY0-1565, PWY-7425, PWY-5386, METHGLYUT-PWY: 1, 1
- PWY-7748, PWY-7630: 1, 2
- PWY-6961, PWY0-301: 1, 2
- PWY-5698, PWY-5705, PWY0-41, PWY-5692, URDEGR-PWY: 1, 2
- PWY-5406, PWY-5408, PWY-5407, PWY-5433: 1, 5
- DTDPRHAMSYN-PWY, OANTIGEN-PWY, PWY-6404, PWY-7317: 1, 3
- xanthine and xanthosine salvage: 1, 1
- PWY-7524, PWY-922, PWY-5123, PWY-5910, POLYISOPRENSYN-PWY, PWY66-5, ERGOSTEROL-SYN-PWY, PWY-6146, PWY-6859, NONMEVIPP-PWY, PWY-7156, PWY-7392, PWY-6270, PWY-5121, PWY-7560, PWY-7391, PWY-7102, PWY-6383, PWY-6404, PWY-6174: 1, 7
- PWY-7480, PWY-7006, PWY-5419, PWY-5420, PWY-5183, PWY-5178, PWY-5430, PWY-6336, PWY-6954: 1, 2
- oxalate biosynthesis: 1, 1
- PWY-6087, PWY-6193: 1, 4
- PWY-6945, PWY-6928: 1, 2
- FLUORENE-DEG-9-ONE-PWY, PWY-1381: 1, 4
- abscisic acid degradation to 7'-hydroxyabscisate: 1, 0
- ASPSYNII-PWY, P401-PWY: 1, 4
- PWY-7784, PWY-6142, PWY-6146, METHANOGENESIS-PWY, PWY-6830, PWY-5209: 1, 12
- PWY-7316, PWY-7317: 1, 1
- conversion of succinate to propanoate: 1, 1
- docosahexaenoate biosynthesis II (bacteria): 1, 5
- PWY-7450, PWY-7262, PWY-5313: 1, 6
- PWY-6588, PWY-6594, PWY-6604, ACETOACETATE-DEG-PWY: 1, 4
- PWY-6859, PWY-6650: 1, 2
- LYSINE-DEG1-PWY, PWY-5298, PWY-5324, PWY-5314, PWY-5327: 1, 0
- inosine-5'-phosphate biosynthesis III: 1, 1
- PWY-7656, PWY-7423: 1, 1
- betanidin degradation: 1, 0
- PWY0-1535, PWY-6196: 1, 5
- marneral biosynthesis: 1, 1
- CALVIN-PWY, PHOTOALL-PWY, PWY-6886, PWY-7218, PWY-7124, PWY-5723: 1, 2
- L-cysteine degradation II: 1, 6
- NADPHOS-DEPHOS-PWY, NADPHOS-DEPHOS-PWY-1: 1, 3
- L-proline biosynthesis II (from arginine): 1, 0
- ricinine degradation: 1, 0
- PWY-7727, PWY-7606: 1, 0
- arsenic detoxification (yeast): 1, 2
- PWY-7770, PWY-581, PWYDQC-4: 1, 4
- L-arginine biosynthesis II (acetyl cycle): 1, 2
- PWY-1263, PWY-1541: 1, 3
- PWY0-1303, POLYAMSYN-PWY, ARG+POLYAMINE-SYN: 1, 1
- GLUTATHIONESYN-PWY, PWY-4041: 1, 4
- PWY-5532, PWY-7193, PWY-7196: 1, 5
- thiocyanate degradation II: 1, 3
- PWY-6531, MANNIDEG-PWY, HEXITOLDEGSUPER-PWY, P461-PWY: 1, 4
- PWY-5703, ALLANTOINDEG-PWY, PWY-5169, PWY-5724: 1, 2
- PWY-7515, PWY-4281: 1, 1
- assimilatory sulfate reduction III: 1, 1
- PWY-7544, PWY-7545: 1, 1
- PWY66-4, PWY66-341, PWY66-5: 1, 1
- quinate degradation II: 1, 3
- P222-PWY, PWY-6676, PWY-5294: 1, 5
- PWY-6372, PWY-4661: 1, 1
- PWY-5125, PWY-641: 1, 2
- PWY-6618, PWY-6579: 1, 1
- PWY-7226, PWY-841, PWY-7228, PWY-7222, PWY-6125, DENOVOPURINE2-PWY, PRPP-PWY, PWY-7224: 1, 5
- PWY-5268, PWY-5139, PWY-5312: 1, 2
- PWY-5399, PWY-5405, PWY-6955, PWY-6133, PWY-6481, PWY-3581: 1, 2
- PWY-6891, PWY-6895, PWY-7396: 1, 1
- mannosylglycerate biosynthesis II: 1, 1
- dimycocerosyl phthiocerol biosynthesis: 1, 2
- PUTDEG-PWY, ORNDEG-PWY, ARGDEG-PWY, ORNARGDEG-PWY: 1, 1
- 4-aminophenol degradation: 1, 0
- PWY-6445, PWY-6449, PWY-6437: 1, 1
- PWY-6436, PWY-3041, PWY-6445, PWY-3061, PWY-5928, PWY-5423, PWY-5424: 1, 14
- PWY-6637, PWY-6641, PWY-1281, PWY-1541: 1, 5
- glutathione-peroxide redox reactions: 1, 1
- PWY-7117, PWY-7115, ASPARAGINE-DEG1-PWY-1, PWY-7383, PWY-7389, PWY-5913, ASPARTATE-DEG1-PWY, ASPARTATESYN-PWY, PWY0-781, P4-PWY, PWY-5345, PWY-6146, THRESYN-PWY, PWY-3001, PWY-5347, GLUTDEG-PWY, ASPASN-PWY, MALATE-ASPARTATE-SHUTTLE-PWY: 1, 9
- PWY-5760, PWY-3981: 1, 2
- PWY-5030, PWY-5497, P164-PWY: 1, 1
- gamma-resorcylate degradation I: 1, 1
- PWY-5632, PWY-5634: 1, 1
- PWY-6530, PWY-6529: 1, 2
- P23-PWY, PWY-5172, PWY-5173: 1, 5
- PWY-7536, PWY-5189, PWY-5529, PWY-5920: 1, 5
- PWY-5705, PWY-5694, ALLANTOINDEG-PWY, URDEGR-PWY, P165-PWY: 1, 2
- urate conversion to allantoin II: 1, 2
- PWY-6853, PWY-7126: 1, 1
- PWY-7679, PWY-5268, PWY-5139, PWY-5312: 1, 1
- L-gulonate degradation: 1, 1
- PWY0-1296, PWY-5695, PWY-6353, URSIN-PWY, SALVPURINE2-PWY: 1, 2
- PWY-6960, PWY-6961, PWY-6959, PWY-2261: 1, 2
- crotonate fermentation (to acetate and cyclohexane carboxylate): 1, 0
- PWY-7769, PWY-6322, PWY-5757, PWY-6682: 1, 4
- PWY-5451, PWY-7466, PWY-6876, PWY-5533: 1, 2
- PWY-7790, PWY-7791, PWY-5686, PWY0-162, PRPP-PWY, PWY-7211, PWY-7400, PWY-5154, ARGSYNBSUB-PWY, ARGSYN-PWY, ARG+POLYAMINE-SYN: 1, 10
- PWY-7616, FORMASS-PWY, PWY-1882: 1, 10
- two-component alkanesulfonate monooxygenase: 1, 1
- phosphonoacetate degradation: 1, 2
- PWY-5298, PWY-5327: 1, 2
- PWY-7003, GLUCONEO-PWY, GLYCOLYSIS, GLYCOLYSIS-TCA-GLYOX-BYPASS, GLYCOLYSIS-E-D, SUCSYN-PWY, P124-PWY, P122-PWY, ANAGLYCOLYSIS-PWY, ANAEROFRUCAT-PWY, PWY-5484, HEXITOLDEGSUPER-PWY, P441-PWY, P461-PWY, PWY-7345, PWY-6901, PWY66-399, CALVIN-PWY, PHOTOALL-PWY, PWY-6886, PWY-7218, PWY-7124, P185-PWY, PWY-1042, PWY-5464: 1, 9
- PWY-5286, PWY-5312: 1, 2
- GLUTORN-PWY, ARGSYN-PWY, ARG+POLYAMINE-SYN: 1, 2
- PWY-7769, PWY-6322, PWY-5757, PWY-7419, PWY-7510, PWY-6839, PWY-6682: 1, 8
- PWY-6388, PWY-6390, PWY-6396: 1, 3
- TYRSYN, PWY-6630, PWY-7626, PWY-3461, PHESYN, PWY-6628, COMPLETE-ARO-PWY, ALL-CHORISMATE-PWY, PWY-6627, PWY-6120, PWY-3462, PWY-3481: 1, 8
- CYSTSYN-PWY, SULFATE-CYS-PWY: 1, 6
- geraniol and geranial biosynthesis: 1, 6
- PWY-6802, PWY3O-4108: 1, 5
- adenine salvage: 1, 3
- delta-guaiene biosynthesis: 1, 2
- GLUCOSE1PMETAB-PWY, DHGLUCONATE-PYR-CAT-PWY, PWY-2221, NPGLUCAT-PWY, PWY-7165, PWY-5530: 1, 1
- PWY-5340, SO4ASSIM-PWY, PWY-5345, SULFATE-CYS-PWY, PWY-821: 1, 6
- PWY-6415, PWY-7248, PWY-6491, PWY-6516, PWY-4: 1, 0
- PWY-6133, PWY-5049, PWY-5071: 1, 0
- PWY-5321, PWY-6266, PWY-7157, PWY-7129: 1, 3
- THREONINE-DEG2-PWY, THREOCAT-PWY: 1, 2
- PWY-6554, PWY-6555, PWY-6362, PWY-6366, PWY-6365, PWY-6371: 1, 2
- 2-chlorobenzoate degradation: 1, 3
- Escherichia coli serotype O:104 O antigen biosynthesis: 1, 1
- PWY-6142, PWY-6146, PWY-7117, PWY-7115, PWY-241, CYANCAT-PWY, PWYQT-4429: 1, 5
- PWY0-1305, GLUDEG-I-PWY, PWY-4321: 1, 8
- methanol oxidation to formaldehyde III: 1, 1
- PWY-3041, PWY-6445, PWY-5423, PWY-5424: 1, 11
- PWY-1121, PWY-7186, PWY-2181: 1, 1
- PWY-7046, PHENOLDEG-PWY, BENZCOA-PWY: 1, 1
- PWY-6142, P42-PWY, PWY66-399, PWY-6146, PWY-5750: 1, 7
- PWY-7134, PWY-6848: 1, 0
- PWY-7295, PWY-7294, PWY-5257: 1, 3
- choline degradation III: 1, 1
- PWY-5316, PWY-7342, PWY-5653, NADSYN-PWY, PWY-3502, PYRIDNUCSYN-PWY, PWY0-781: 1, 6
- oxalate degradation III: 1, 0
- steviol biosynthesis: 1, 0
- PWY1F-FLAVSYN, PWY-7397, PWY-6787: 1, 5
- PWY4FS-2, PWY4FS-4, PHOSLIPSYN2-PWY, PWY4FS-5, PWY-3385, PWY-4762: 1, 2
- myo-inositol biosynthesis: 1, 8
- PWY-7524, PWY-922, PWY-5910, PWY66-5, ERGOSTEROL-SYN-PWY, PWY-6146, PWY-7391, PWY-6174: 1, 6
- PWY-6922, CITRULBIO-PWY, ARGASEDEG-PWY, PWY-6305, ARG-GLU-PWY, ARG-PRO-PWY, PWY-4984, PWY-5004: 1, 8
- PWY-601, PWYQT-4477: 1, 0
- 4-toluenesulfonate degradation II: 1, 0
- PWY-7571, PWY-6409: 1, 3
- PWY-5032, PWY-5052, PWY-5053, PWY-6887: 1, 2
- ergothioneine biosynthesis II (fungi): 1, 1
- PWY0-321, PWY-6071, PWY-1361: 1, 1
- PWY-4821, PWY-5114: 1, 6
- PYRIDNUCSYN-PWY, PWY0-781: 1, 1
- PWY-7270, ETHYL-PWY: 1, 4
- PWY-5922, PWY-5923: 1, 0
- PWY-7820, PWY-7346, PWY-7328, COLANSYN-PWY, PWY-6415, PWY-4821, PWY-5114: 1, 6
- PWY-6803, PWY-7470: 1, 5
- sangivamycin biosynthesis: 1, 3
- PWY-6946, PWY-6947, PWY-6948, PWY-6945, PWY-6928: 1, 3
- ALANINE-VALINESYN-PWY, PWY0-1061: 1, 1
- PWY-6610, PWY-6609: 1, 6
- chrysin biosynthesis: 1, 1
- L-galactose degradation: 1, 1
- TRPIAACAT-PWY, PWY-3181: 1, 2
- hemoglobin degradation: 1, 1
- PWY-6473, PWY-4321: 1, 3
- PWY-5783, PWY-5838, PWY-5861, PWY-6263, POLYISOPRENSYN-PWY, UBISYN-PWY, ALL-CHORISMATE-PWY: 1, 1
- PWY-6969, P105-PWY, GLYOXYLATE-BYPASS, PWY-561, TCA-GLYOX-BYPASS, GLYCOLYSIS-TCA-GLYOX-BYPASS: 1, 3
- PWY-6142, PWY-6146, GLUCONEO-PWY, GLYCOLYSIS, GLYCOLYSIS-TCA-GLYOX-BYPASS, GLYCOLYSIS-E-D, PWY-7385, SUCSYN-PWY, P341-PWY, ANAGLYCOLYSIS-PWY, ANAEROFRUCAT-PWY, PWY-5484, HEXITOLDEGSUPER-PWY, P441-PWY, P461-PWY, PWY-7345, PWY66-399, CALVIN-PWY, PHOTOALL-PWY, PWY-6886, PWY-7218, PWY-7124, P185-PWY, PWY-1861, PWY-1042, PWY-5464: 1, 14
- PWY-5497, P164-PWY, PWY-6999, PWY-6538, PWY-6632, PWY-5695, URSIN-PWY, SALVADEHYPOX-PWY, PWY-6608, PWY-6353, PWY-6607, PWY-6606, PWY-6595, PWY-6596, PWY-5044, P165-PWY: 1, 7
- PWY-1361, PWY0-321, PWY-6071, PWY-2361, PWY-5417, PWY-6182, PWY-5431, PWY-2504, PWY-5181, PWY-5183, PWY-6957: 1, 4
- PWY-7102, PWY-5425, PWY-5424: 1, 3
- PWYQT-4476, PWYQT-4477: 1, 0
- crepenynate biosynthesis: 1, 1
- PWY-6361, PWY-6369, PWY-6554, PWY-6555, PWY-6372, PWY-6362, PWY-6371, PWY-4661: 1, 3
- TRPSYN-PWY, PWY-6629, COMPLETE-ARO-PWY, ALL-CHORISMATE-PWY, PWY-6949, PWY-4161: 1, 8
- PWY3O-4106, NAD-BIOSYNTHESIS-II: 1, 3
- PWY-5426, PWY-5405: 1, 0
- coniferyl alcohol 9-methyl ester biosynthesis: 1, 2
- tetrathionate oxidation: 1, 1
- BSUBPOLYAMSYN-PWY, PWY-7527, PWY-7528, POLYAMINSYN3-PWY, POLYAMSYN-PWY, ARG+POLYAMINE-SYN, ARGSPECAT-PWY, PWY-6834: 1, 4
- SUCUTIL-PWY, SUCROSEUTIL2-PWY, PWY-621, P122-PWY, PWY-3801, PWY-7345, PWY-5384, PWY-6531, PWY-4101: 1, 7
- P162-PWY, PWY-5022, PWY-5677, PWY-5676, P3-PWY: 1, 1
- sulfoacetaldehyde degradation II: 1, 1
- PWY-1121, PWY-6457, PWY-7169, PWY-6443, PWY-6432, PWY-6446, PWY1F-467, PWY-7186, PWY-6444, PWY-5883: 1, 4
- P181-PWY, PWY-6537, PWY-5022, PWY-6536, PWY-6535, ORNARGDEG-PWY, ARGDEG-PWY, 4AMINOBUTMETAB-PWY, GLUDEG-I-PWY, PWY-4321: 1, 6
- VALSYN-PWY, BRANCHED-CHAIN-AA-SYN-PWY, PWY-7111, PWY-6389, PWY-6396, PWY-5938, PWY-5939, P125-PWY: 1, 13
- PWY-581, PWY-5025: 1, 3
- PWY-6786, PWY-5453, METHGLYUT-PWY: 1, 11
- PWY-5104, PWY-5101: 1, 2
- PWY-5816, PWY-5897: 1, 0
- PWY-6366, PWY-6371: 1, 2
- creatine-phosphate biosynthesis: 1, 5
- glycine biosynthesis III: 1, 5
- GLUCONEO-PWY, PWY-7117, PWY-241: 1, 2
- PWY-6554, PWY-6555, PWY-6372, PWY-6362, PWY-6366, PWY-6365, PWY-6371: 1, 3
- docosahexaenoate biosynthesis IV (4-desaturase, mammals): 1, 1
- PWY-7817, PWY-7666: 1, 2
- PWY-7498, PWY-7157: 1, 1
- dimethylsulfide to cytochrome c2 electron transfer: 1, 3
- PWY-6011, PWY-7093: 1, 1
- PWY-7356, PWY-7357, PWY-6908, THISYNARA-PWY, PWY-6897: 1, 4
- PWY-6473, PWY-6535, ORNARGDEG-PWY, ARGDEG-PWY, 4AMINOBUTMETAB-PWY, GLUDEG-I-PWY, PWY-4321: 1, 7
- 3-chlorobenzoate degradation III (via gentisate): 1, 0
- PWY-7282, PWY-7204: 1, 2
- 2-aminoethylphosphonate degradation II: 1, 1
- PWY3O-4106, NAD-BIOSYNTHESIS-II, NAD-BIOSYNTHESIS-III: 1, 9
- PWY-6519, BIOTIN-BIOSYNTHESIS-PWY, PWY-7147: 1, 2
- PWY-6389, PWY-6396: 1, 4
- diphenylamine degradation: 1, 3
- thiosulfate disproportionation II (cytochrome): 1, 1
- PWY-7166, PWY-7163: 1, 1
- PWY-5807, PWY-5840: 1, 2
- acetylene degradation: 1, 1
- PWY-6825, PWY4FS-3, PHOSLIPSYN2-PWY, PWY4FS-5: 1, 3
- PWY-6443, PWY-6458, PWY-7169: 1, 0
- PWY-6147, PWY-6612, ALL-CHORISMATE-PWY, FOLSYN-PWY: 1, 3
- PWY-1121, PWY-5474: 1, 1
- PWY-5651, PWY-3502, NADSYN-PWY, PWY-6309, PWY-5655, TRYPTOPHAN-DEGRADATION-1: 1, 3
- 1-chloro-2-nitrobenzene degradation: 1, 4
- CMP-legionaminate biosynthesis II: 1, 1
- PWY-7709, PWY2OL-4, PWY-7182: 1, 6
- PWY-7401, PWY-7402, P321-PWY: 1, 1
- M-CRESOL-DEGRADATION-PWY, PWY-7490: 1, 0
- HSERMETANA-PWY, PWY-5345, 1CMET2-PWY, PWY-2201, PWY-3841, HOMOSER-METSYN-PWY, P4-PWY, PWY-5347, METSYN-PWY, MET-SAM-PWY, PWY0-781, ADENOSYLHOMOCYSCAT-PWY, PWY-5328: 1, 4
- PWY-581, PWYQT-4476, PWY-5026: 1, 4
- PWY-361, PWY-6320, PWY-6039: 1, 3
- 4-amino-2-methyl-5-diphosphomethylpyrimidine biosynthesis II: 1, 0
- PWY-6100, PWY-3621: 1, 2
- PWY-6754, PWY-7270, PWY-7528: 1, 2
- NAD salvage pathway II (PNC IV cycle): 1, 1
- atrazine degradation III: 1, 0
- mevalonate degradation: 1, 2
- calycosin 7-O-glucoside biosynthesis: 1, 1
- PWY-5409, PWY-5433: 1, 0
- NONMEVIPP-PWY, PWY-7156, PWY-7392, PWY-6270, PWY-5121, PWY-7560, PWY-6892, THISYN-PWY, PWY-6891, PWY-6895, PYRIDOXSYN-PWY, PWY0-845: 1, 4
- PWY-6432, PWY-6438: 1, 2
- PWY-5644, PWY-6944, PWY-6928, PWY-6947, PWY-6937: 1, 3
- XYLCAT-PWY, PWY-6901, LARABITOLUTIL-PWY, DARABITOLUTIL-PWY, PWY-5257: 1, 6
- PWY-5789, PWY0-1471, PWY-5744, PWY-5743, PWY-7024: 1, 4
- PWY-7530, PWY-7290: 1, 2
- PWY-6638, PWY-6637, PWY-6641: 1, 1
- PWY66-366, PWY-6168, PWY-6167, RIBOSYN2-PWY: 1, 6
- PWY-1361, PWY0-321, PWY-6071: 1, 1
- nitrobenzene degradation II: 1, 8
- COA-PWY, PWY-4221, PANTOSYN-PWY, PWY-4242: 1, 4
- PWY-5760, PWY-6441, PWY-6117: 1, 5
- mixed acid fermentation: 1, 7
- PWY-5532, CALVIN-PWY, PHOTOALL-PWY, PWY-6886, PWY-7218, PWY-7124, PWY-5723: 1, 9
- indican biosynthesis: 1, 0
- PWY66-425, LYSINE-DEG1-PWY, PWY-5327: 1, 1
- Bifidobacterium shunt: 1, 3
- PWY66-161, PWY-7118, PWY-6672, PWY0-1313, ACETATEUTIL-PWY, PWY66-162, PWY66-21: 1, 5
- PWY-7274, PWY-6936, PWY-6395, CYSTSYN-PWY, SULFATE-CYS-PWY: 1, 5
- chlorogenic acid degradation: 1, 1
- choline-O-sulfate degradation: 1, 1
- PWY-7069, PWY-7476, PWY-6115, PWY-5672, PWY-7251, PWY-5203, PWY-6109: 1, 17
- P124-PWY, P122-PWY: 1, 3
- PWY-7371, PWY-7373: 1, 3
- PWY-5129, SPHINGOLIPID-SYN-PWY: 1, 3
- L-lyxonate degradation: 1, 1
- (3E)-4,8-dimethylnona-1,3,7-triene biosynthesis II: 1, 1
- PWY0-1296, SALVADEHYPOX-PWY, PWY-6353, PWY-6609: 1, 4
- PWY-5832, PWY-5834, PWY-5823: 1, 1
- homospermidine biosynthesis: 1, 3
- PHESYN, PWY-6628, COMPLETE-ARO-PWY, ALL-CHORISMATE-PWY, PWY-7432: 1, 3
- PWY-7657, PWY-6808, PWY-6973, PWY-6974, PWY-7104, PWY-7440, PWY-6976, PWY-6977, PWY-7110, PWY-7438: 1, 7
- PWY-7520, PWY-5081: 1, 2
- D-sorbitol degradation I: 1, 5
- PWY-3941, PWY-4221: 1, 0
- arachidonate biosynthesis V (8-detaturase, mammals): 1, 1
- fructose degradation: 1, 2
- PWY-6960, PWY-6961, PWY-6959: 1, 2
- methanesulfonate degradation: 1, 4
- PWY-6118, PWY-7385, PWY-7411: 1, 5
- PWY0-1319, PWY4FS-7, PWY-5981, PWY-5667, PHOSLIPSYN2-PWY, PHOSLIPSYN-PWY, PWY4FS-8: 1, 2
- PWY66-301, PWY-3581, PWY-5403, PWY-5426, PWY-5405: 1, 3
- DARABITOLUTIL-PWY, PWY-5257: 1, 3
- PWY-6235: 1, 1
- PWY-7782, PWY4FS-6, PHOSLIPSYN2-PWY: 1, 2
- PWY-5938, P125-PWY: 1, 2
- PWY-7218, PWY-6886, GLYCOLYSIS-TCA-GLYOX-BYPASS, PWY-5537, PWY-7384, PWY-7389, PWY-5482, P41-PWY: 1, 21
- PWY-7126, PWY-6853: 1, 1
- METHFORM-PWY, PWY-6830: 1, 12
- PWY-6261, PWY-6260: 1, 2
- gamma-linolenate biosynthesis I (plants): 1, 0
- fusaric acid biosynthesis: 1, 3
- PWY1F-823, PWY-6787: 1, 2
- PWY-6661, PWY-6660, PWY-6662, PWY-7407, PWY-7405, PWY-6077, 2AMINOBENZDEG-PWY, BENZCOA-PWY: 1, 7
- PWY-6728, PWY-7384, PWY-7389, PWY-5789, PROPIONMET-PWY, PWY-5130, PWY-5328, PWY-5743, PWY-7024, P108-PWY, PWY-5088, PWY0-43: 1, 9
- HEXPPSYN-PWY, PWY-5850, PWY-5860, PWY-7373: 1, 4
- tetrathionate reductiuon II (to trithionate): 1, 0
- PWY-723, PWY-5675: 1, 1
- PWY-7161, PWY-7149, PWY-7150: 1, 1
- PWY-6142, PWY-6146, PWY-7003, GLUCONEO-PWY, GLYCOLYSIS, GLYCOLYSIS-TCA-GLYOX-BYPASS, GLYCOLYSIS-E-D, P124-PWY, P341-PWY, P122-PWY, ANAGLYCOLYSIS-PWY, ANAEROFRUCAT-PWY, PWY-1622, PWY-5484, HEXITOLDEGSUPER-PWY, P441-PWY, P461-PWY, PWY-7345, PWY-6901, PWY-2221, NPGLUCAT-PWY, PWY66-399, PWY-7218, PWY-7124, PWY-6886, PWY-5723, PWY-1042, PWY-5464: 1, 15
- alpha-eleostearate biosynthesis: 1, 3
- PWY-6419, PWY-6416, PWY-6289, SHIKIMATEDEG-PWY, QUINATEDEG-PWY, PWY-2504, PWY-6954: 1, 4
- PWY-7678, PWY-7679: 1, 0
- dammara-20,24-diene biosynthesis: 1, 1
- PWY66-368, PWY66-367: 1, 2
- PWY-7494, PWY1F-353: 1, 0
- PWY-5789, PWY-5677: 1, 3
- PWY-2361, PWY-5417, PWY-6182, PWY-5431, PWY-2504, PWY-5181, PWY-5183, PWY-6957: 1, 2
- PWY-6996, PWY-6332: 1, 1
- PWY-6978, PWY-1581, PWY-5864: 1, 2
- salicylate glucosides biosynthesis III: 1, 2
- arsonoacetate degradation: 1, 0
- NONMEVIPP-PWY, PWY-7156, PWY-7392, PWY-6270, PWY-5121: 1, 1
- caffeoylglucarate biosynthesis: 1, 1
- lupinate biosynthesis: 1, 0
- cyanate degradation: 1, 3
- PWY-I9, HOMOSER-METSYN-PWY, P4-PWY, PWY-5347, METSYN-PWY, MET-SAM-PWY, PWY0-781: 1, 2
- salicylate glucosides biosynthesis II: 1, 1
- 6'-deoxychalcone metabolism: 1, 0
- PWY-6801, PWY-4203, PWY-6443, PWY-6763: 1, 3
- VALDEG-PWY, VALSYN-PWY, BRANCHED-CHAIN-AA-SYN-PWY, ALANINE-VALINESYN-PWY, PWY0-1061, PWY-5057: 1, 4
- PWY-7138, PWY-3901, PWY-5287, PWY-6337: 1, 2
- PWY-6364, PWY-6358: 1, 2
- GLYCOLYSIS, GLYCOLYSIS-TCA-GLYOX-BYPASS, GLYCOLYSIS-E-D, PWY-7385, ANAGLYCOLYSIS-PWY, ANAEROFRUCAT-PWY, PWY-5484, HEXITOLDEGSUPER-PWY, P441-PWY, P461-PWY, PWY-7345, PWY-1861, PWY-1042, PWY-5464: 1, 9
- PWY-6142, PWY-6146, PWY-7003, GLYCOLYSIS, GLYCOLYSIS-TCA-GLYOX-BYPASS, GLYCOLYSIS-E-D, P124-PWY, P341-PWY, P122-PWY, ANAGLYCOLYSIS-PWY, ANAEROFRUCAT-PWY, PWY-5484, HEXITOLDEGSUPER-PWY, P441-PWY, P461-PWY, PWY-7345, PWY-7383, PWY-7389, PWY-6901, PWY-2221, NPGLUCAT-PWY, PWY-7218, PWY-6886, PWY-5723, FERMENTATION-PWY, PWY-1042, PWY-5464: 1, 11
- kievitone detoxification: 1, 1
- L-histidine degradation I: 1, 1
- PHESYN, PWY-6628, COMPLETE-ARO-PWY, ALL-CHORISMATE-PWY, PWY-7432, PWY-5079, ANAPHENOXI-PWY, BENZCOA-PWY: 1, 9
- PWY-6425, PWY-5775: 1, 0
- PWY-7262, PWY-5313, PWY-5284: 1, 3
- PWY-6679, PWY-6722, PWY-7575, PWY-5789, PWY-7388, PWY-5744, PWY-5743, PWY-7024, PWY-4381, PWY-6285, PWY-6113, PWY-5156, FASYN-INITIAL-PWY, PWY0-881: 1, 24
- PWY-5451, PWY-7466: 1, 2
- GALLATE-DEGRADATION-II-PWY, PWY-6339: 1, 4
- PWY-7754, PWY-6518: 1, 2
- PWY-7593, PWY-7596: 1, 1
- genistin gentiobioside biosynthesis: 1, 1
- PWY-5037, PWY-5039: 1, 5
- PWY-5283, PWY-6328, PWY-5280, PWY-5327: 1, 1
- PWY-6499, GLUCARDEG-PWY, PWY-6516, GLUCARGALACTSUPER-PWY: 1, 3
- PWY-5532, PWY0-1296, P121-PWY, PWY66-409, PWY-6609, PWY-6611: 1, 4
- PWY-7396, PWY-6883, PWY-6886, PWY-6583, PWY-7003, PWY-6594, PWY-6604: 1, 12
- TCA cycle V (2-oxoglutarate synthase): 1, 0
- PWY-6942, PWY-7110, PWY-6977, PWY-7316, PWY-7317: 1, 3
- PWY-5109, PWY-5494, PROPFERM-PWY: 1, 2
- PWY-7282, PWY-6121, PWY-841, PWY-6122, PRPP-PWY, DENOVOPURINE2-PWY, PWY-6277: 1, 3
- PWY-7161, PWY-7157: 1, 1
- PWY-7181, PWY0-1298, PWY-7199, PWY-7200: 1, 5
- PWY-6317, PWY66-422: 1, 4
- putrescine degradation IV: 1, 3
- thiamine salvage IV (yeast): 1, 2
- PWY66-301, PWY-6342: 1, 1
- PWY-5097, PWY-724: 1, 2
- GLYSYN-THR-PWY, PWY-5436, THREOCAT-PWY: 1, 2
- PWY-6525, PWY-6524: 1, 0
- PWY1F-823, PWY-5391, PWY-5152, PWY-3101, PWY-6266: 1, 3
- PWY-6958, PWY-6603: 1, 3
- PWY-5314, PWY-5327: 1, 1
- PWY-7709, PWY-7736, PWY-5123, PWY-5910, PWY-5121, PWY-7392, POLYISOPRENSYN-PWY, PWY-7156, PWY66-5, ERGOSTEROL-SYN-PWY, PWY-6146, PWY-6859, PWY-7659, PWY-7410, PWY-7102, PWY-7182, PWY-7141, PWY2OL-4, PWY-5122, PWY-6383, PWY-6404: 1, 17
- TRESYN-PWY, TREHALOSESYN-PWY, PWY-881: 1, 6
- METH-ACETATE-PWY, PWY-6830, PWY-5209: 1, 0
- PWY-6588, PWY-6594, PWY-6604, P163-PWY, PWY-5327: 1, 2
- sedoheptulose bisphosphate bypass: 1, 1
- homogalacturonan biosynthesis: 1, 0
- PWY-6907, PWY-6893, PWY-6895: 1, 2
- PWY-5290, PWY-6326, PWY-581, PWY-6307, PWY-5877, PWY-5473, PWY-3181: 1, 6
- PWY-6389, PWY-6396, PWY-5938, P125-PWY: 1, 0
- PWY-6642, P261-PWY: 1, 2
- PWY-7826, PWY-5254, PWY-7297, PWY-6133, PWY-6802, PWY-3581, PWY-5474: 1, 6
- PWY-7165, PWY-6704: 1, 0
- PWY-7826, PWY-5665: 1, 1
- histamine biosynthesis: 1, 4
- PWY-6317, PWY66-422, PWY-3821, PWY-7344, PWY-7622, PWY-5114, COLANSYN-PWY, PWY-7328, PWY-6397, PWY-6404, PWY-6527: 1, 8
- PWY0-1577, PWY0-1348, PWY0-1356: 1, 3
- PWY-6967, PWY-1701, PWY-1882: 1, 8
- PWY-7789, PWY-7788, PWY-7786, PWY-7787: 1, 2
- cellulose and hemicellulose degradation (cellulolosome): 1, 3
- PWY-7749, PWY-5479: 1, 1
- PWY-5532, PWY0-1295, PWY-7209: 1, 4
- PWY-7221, PWY66-409, PWY-841, PWY-7228, PWY-6125, DENOVOPURINE2-PWY, PRPP-PWY, PPGPPMET-PWY: 1, 5
- PWY-7227, PWY-841, PWY-7229, PWY66-409, PWY-7220, PWY-6126, DENOVOPURINE2-PWY, PRPP-PWY, PWY-7224: 1, 5
- PWY-7384, PWY-7389: 1, 4
- PWY-7814, DTDPRHAMSYN-PWY, OANTIGEN-PWY, PWY-6404, PWY-7317, PWY-7301, PWY-7287: 1, 5
- PWY-5163, PWY-5273, PWY-5266, PWY-7011: 1, 2
- indole-3-acetate inactivation II: 1, 0
- PWY-5161, PWY-1901: 1, 0
- dibenzofuran degradation: 1, 6
- PWY-46, POLYAMINSYN3-PWY, POLYAMSYN-PWY, ARG+POLYAMINE-SYN, PWY-6305, ORNDEG-PWY, ORNARGDEG-PWY: 1, 8
- ethanolamine utilization: 1, 2
- PWY-7022, PWY-7020: 1, 1
- oxalate degradation IV: 1, 1
- PWY-7562, GALACTUROCAT-PWY, PWY-6507, PWY-7242, GLUCUROCAT-PWY, PWY-6516, GALACT-GLUCUROCAT-PWY, ENTNER-DOUDOROFF-PWY, GLYCOLYSIS-E-D, PWY-7310, PWY-2221: 1, 6
- fluoroacetate degradation: 1, 1
- D-carnitine degradation II: 1, 0
- PWY-6823, PWY-6892, THISYN-PWY, PWY-6891, PWY-6895, PWY0-1021, PWY0-1061: 1, 5
- arachidonate biosynthesis II (bacteria): 1, 5
- phenol degradation I (aerobic): 1, 1
- trehalose biosynthesis III: 1, 1
- FUCCAT-PWY, FUC-RHAMCAT-PWY, PWY-5197: 1, 2
- CHOLINE-BETAINE-ANA-PWY, P542-PWY, BETSYN-PWY: 1, 6
- PWY-7006, PWY-6336, PWY-6954: 1, 1
- isopropanol biosynthesis (engineered): 1, 6
- glyphosate degradation II: 1, 1
- PWY-7159, PWY-5531, PWY-5529: 1, 9
- PWY66-425, PWY-5283, PWY-5311, PWY-5327: 1, 0
- PWY-5321, PWY-6266, PWY-7137: 1, 1
- PWY-5971, PWY-5156, PWY-6113, PWY-6285, PWY-5972: 1, 21
- PWY3DJ-35471, PWY-5525, PWY-7247, GLUCUROCAT-PWY, PWY-6516, GALACT-GLUCUROCAT-PWY: 1, 0
- PWY-6132, ERGOSTEROL-SYN-PWY, PWY66-4, PWY66-3, PWY66-341, PWY66-5: 1, 3
- itaconate biosynthesis I: 1, 2
- alpha-linolenate biosynthesis II (cyanobacteria): 1, 1
- 3-chlorocatechol degradation II (ortho): 1, 2
- PWY-5147, PWY-5156, PWY-6001: 1, 13
- PWY-5915, PWY-7579, PWY-7580, PWY-5917, PWY-7578, PWY-7170: 1, 8
- DHGLUCONATE-PYR-CAT-PWY, PWY-7165: 1, 6
- PWY-7700, PWY-5183, PWY-5181, 4-HYDROXYMANDELATE-DEGRADATION-PWY, PWY-2504, PWY-6954: 1, 2
- capsiconiate biosynthesis: 1, 0
- L-histidine degradation III: 1, 1
- PWY66-425, LYSINE-AMINOAD-PWY, PWY-5283, PWY-3081, LYSINE-DEG1-PWY, PWY-5327: 1, 3
- PWY66-395, PWY66-397: 1, 0
- GLUT-REDOX-PWY, PWY-4081: 1, 2
- PWY-6368, PWY-6367, PWY-6371: 1, 3
- PWY-7562, PWY-6507, PWY-6516: 1, 4
- 2-aminoethylphosphonate biosynthesis: 1, 0
- methanol oxidation to formaldehyde IV: 1, 1
- PWY-6497, PWY-6499, PWY-6501, PWY-6486, PWY-6516, PWY-5519, PWY-6760, PWY-5257, PWY-5159: 1, 6
- HOMOSER-THRESYN-PWY, PWY0-781, P4-PWY, PWY-724, THRESYN-PWY, PWY-3001: 1, 2
- PWY-5853, PWY-5860, PWY-5850: 1, 0
- PWY-5852, PWY-5838, PWY-5861, ALL-CHORISMATE-PWY: 1, 1
- PWY-5851, PWY-5862, PWY-5845: 1, 0
- PWY-5706, PWY-5707, PWY-6176: 1, 0
- molybdenum cofactor sulfulylation (eukaryotes): 1, 1
- PWY-3581, PWY3O-4108: 1, 4
- PWY-3661-1, PWY-3661, ADENOSYLHOMOCYSCAT-PWY, PWY-5328: 1, 3
- PWY-7463, PWY-7476, PWY-5958: 1, 2
- PWY-882, PWY4FS-13, PWY-5115, PWY4FS-12: 1, 2
- PWY-5381, NAD-BIOSYNTHESIS-II: 1, 3
- PWY-6094, PWY-6093: 1, 1
- PWY-5097, PWY-724, PWY-2941, DAPLYSINESYN-PWY, P4-PWY, PWY0-781: 1, 3
- PWY-6307, PWY-3181: 1, 1
- PWY-7442, PWY-6983, PWY-5664, PWY-5663: 1, 2
- TAURINEDEG-PWY, PWY-1541: 1, 1
- ASPARAGINE-BIOSYNTHESIS, PWY0-1325: 1, 4
- PWY-581, CAMALEXIN-SYN: 1, 1
- beta-alanine biosynthesis I: 1, 0
- PWY-7335, PWY-7332, ECASYN-PWY: 1, 1
- HOMOSER-METSYN-PWY, P4-PWY, PWY-5347, METSYN-PWY, MET-SAM-PWY, PWY0-781: 1, 1
- PWY-5692, URDEGR-PWY: 1, 1
- nitrate reduction V (assimilatory): 1, 3
- PWY-5885, PWY-5884: 1, 3
- PWY-6766, PWY-6763, PWY-6446, PWY-6444, TOLUENE-DEG-CATECHOL-PWY, PWY-5178, PWY-5183, PWY-1501, PWY-6954, PWY-2504, PWY-6957: 1, 13
- hinokinin biosynthesis: 1, 0
- PWY-6328, PWY-5280, LYSDEGII-PWY, PWY-5327: 1, 2
- PWY-7197, PWY-7200: 1, 4
- 2-oxobutanoate degradation II: 1, 3
- PWY-6917, PWY-5406, PWY-5408, PWY-5407, PWY-5433: 1, 5
- PWY-6325, PWY-2002: 1, 3
- PWY-5743, PWY-7024: 1, 2
- PWY-7221, PWY66-409, PWY-841, PWY-7228, PWY-6125, DENOVOPURINE2-PWY, PRPP-PWY, PWY-5695, PWY-6353, URSIN-PWY, PWY-6596, PWY-5044, P165-PWY: 1, 4
- PWY-6922, PWY-3341, CITRULBIO-PWY, PWY-5004, ARGININE-SYN4-PWY, ARGASEDEG-PWY, PWY-6344, ARGORNPROST-PWY, ARG-PRO-PWY, PWY-4981: 1, 7
- PWY-7480, PWY-7006, PWY-5419, PWY-5420, PWY-5183, PWY-5178, PWY-5430, PWY-6336, PWY-6954, PWY-6214, 2ASDEG-PWY: 1, 3
- PWY-7117, PWY-241: 1, 2
- PWY-6339, METHYLGALLATE-DEGRADATION-PWY, P184-PWY, PWY-6338: 1, 5
- PWY-7411, PWY-7417: 1, 13
- PWY-7097, PWY-6338, PWY-7098: 1, 3
- siroheme biosynthesis: 1, 6
- PWY-5286, PWY-5313: 1, 2
- echinocandin B degradation: 1, 0
- trehalose degradation V: 1, 2
- PWY-7524, PWY-6174: 1, 2
- methylglyoxal degradation II: 1, 3
- PWY-5670, ERGOSTEROL-SYN-PWY, PWY-7156, PWY-2541, PWY66-4, PWY66-3, PWY66-341, PWY66-5, PWY-6098: 1, 5
- PWY-702, PWY-724, HOMOSER-METSYN-PWY, P4-PWY, PWY-5347, METSYN-PWY, MET-SAM-PWY, PWY0-781, PWY-801, PWY-6293, PWY-821: 1, 4
- PWY-7765, PWY-7717, PWY-5651, PWY-3502, NADSYN-PWY, PWY-5655, TRYPTOPHAN-DEGRADATION-1, TRPCAT-PWY, PWY-6505, PWY-6954, PWY-2504, PWY-6309: 1, 5
- GLUCONSUPER-PWY, IDNCAT-PWY, KETOGLUCONMET-PWY, PWY-5530: 1, 3
- P224-PWY, DISSULFRED-PWY, PWY-5278, PWY-5308, PWY-6676, PWY-5306, PWY-5279, PWY-5304: 1, 9
- PWY-7455, PWY-6032: 1, 3
- PWY-6683, SO4ASSIM-PWY, PWY-5345, SULFATE-CYS-PWY, PWY-821: 1, 4
- PWY-6361, PWY-6555, PWY-6362, PWY-6371, PWY-6364, PWY-6358: 1, 5
- GLUTAMINEFUM-PWY, GLUTSYN-PWY, AMMASSIM-PWY, PWY-5505: 1, 7
- chalcone 2'-O-glucoside biosynthesis: 1, 2
- PWY-I9, HOMOCYSDEGR-PWY, PWY-5328, PWY-6292, PWY-801, PWY-6293, PWY-821: 1, 4
- justicidin B biosynthesis: 1, 1
- PWY-5741, PWY-1622, PWY-5743, PWY-7024: 1, 4
- PWY-7255, PWY-6840, GLUTATHIONESYN-PWY, PWY-4041: 1, 8
- berberine biosynthesis: 1, 1
- PWY-5751, PWY-5079: 1, 6
- P183-PWY, PWY-5415, PWY-6954, PWY-5178, PWY-2504, PWY-5183, PWY-5430, PWY-6956, PWY-6957: 1, 1
- PWY-7336, PWY-7090, PWY-7332: 1, 2
- indigo biosynthesis: 1, 0
- homophytochelatin biosynthesis: 1, 2
- PWY0-1280, GLYCOL-GLYOXDEG-PWY: 1, 1
- perchlorate reduction: 1, 3
- PWY-5064, PWY-5086, PWY-7760, PWY-7758, PWY-7759, PWY-5526, PWY-5529: 1, 2
- PWY-7571, LEU-DEG2-PWY: 1, 3
- AMMOXID-PWY, PWY-7084, PWY-2242: 1, 0
- L-tyrosine degradation IV (to 4-methylphenol): 1, 2
- PWY-702, PWY-724, ADENOSYLHOMOCYSCAT-PWY, PWY-5328, PWY-5441: 1, 6
- glutathionylspermidine biosynthesis: 1, 3
- PWY-5133, PWY-5134: 1, 0
- acacetin biosynthesis: 1, 0
- salicylate biosynthesis I: 1, 2
- PWY-5321, PWY-6266, PWY-7173: 1, 0
- ENTBACSYN-PWY, ALL-CHORISMATE-PWY, PWY-6374: 1, 6
- chrysoeriol biosynthesis: 1, 5
- PWY-5411, PWY-5421, PWY-5416: 1, 3
- PWY-5285, PWY-5294, PWY-5335: 1, 0
- UDPNAGSYN-PWY, OANTIGEN-PWY, PWY-6404, PWY-7332, PWY0-1261: 1, 1
- superpathway of coenzyme A biosynthesis III (mammals): 1, 1
- PWY-7574, PWY-3941, PWY-4221: 1, 1
- PWY-5647, PWY-6505, PWY-5651, PWY-3502, NADSYN-PWY, PWY-6309, PWY-5655, TRYPTOPHAN-DEGRADATION-1: 1, 4
- PWY-7574, PWY-1781, P562-PWY, PWY-7237, BETA-ALA-DEGRADATION-I-PWY: 1, 3
- PWY-6443, PWY-6763, BENZCOA-PWY, PWY-5001, PWY-13, PWY-283, PWY-7402: 1, 6
- flavonoid biosynthesis: 1, 6
- PWY-6642, PWY-6616: 1, 4
- putrescine degradation V: 1, 1
- oxalate degradation II: 1, 2
- trehalose biosynthesis V: 1, 2
- PWY-2321, PWY-2229, PWY-2055, PWY-2002: 1, 1
- P621-PWY, CYCLOHEXANOL-OXIDATION-PWY: 1, 1
- PWY-6370, PWY-6960, PWY-6961, PWY-6959, PWY-2261: 1, 0
- PWY-5837, PWY-5850, PWY-5840, PWY-5845, PWY-5860, PWY-5862, PWY-5838, PWY-5896, PWY-5897, PWY-5898, PWY-5899, PWY-5861, PWY-5863, PWY-6406, PWY-5901, PWY-5903, PWY-6374, ENTBACSYN-PWY, ALL-CHORISMATE-PWY: 1, 9
- bisabolene biosynthesis (engineered): 1, 3
- PWY-6361, PWY-6555, PWY-6366, PWY-6371: 1, 4
- trehalose degradation III: 1, 1
- PWY-5654, PWY-5655, PWY-6505, PWY-6210, PWY-5652, PWY-6309, TRYPTOPHAN-DEGRADATION-1, PWY-5647: 1, 4
- PWY-5943, PWY-7393, CAROTENOID-PWY: 1, 5
- PWY-5419, PWY-5420, P183-PWY, PWY-5415, PWY-6954, PWY-5178, PWY-2504, PWY-5183, PWY-5430, PWY-6956, PWY-6957: 1, 1
- PWY-7031, PWY-7037: 1, 2
- PWY-6953, PWY-7317: 1, 2
- gellan degradation: 1, 1
- PWY-6183, PWY-6182, PWY-6954, PWY-6956: 1, 3
- PWY-7736, PWY-7721, PWY-5123, PWY-5910, PWY-5121, PWY-7392, POLYISOPRENSYN-PWY, PWY-7156, PWY66-5, ERGOSTEROL-SYN-PWY, PWY-6146, PWY-6859, PWY-7102: 1, 14
- xylogalacturonan biosynthesis: 1, 1
- PHENYLALANINE-DEG1-PWY, PWY-6134: 1, 2
- PWY-6786, PWY-5410, PWY-5433: 1, 9
- heparan sulfate degradation: 1, 1
- PWY-7818, PWY-7782, PWY3O-450, PHOSLIPSYN2-PWY, PWY4FS-5: 1, 5
- L-arginine degradation XI: 1, 0
- cinnamate esters biosynthesis: 1, 4
- PWY-6345, PWY-6346: 1, 4
- PWY-6990, PWY-5813: 1, 1
- trehalose biosynthesis II: 1, 1
- PWY-6619, PWY66-409: 1, 3
- PWY-6710, PWY-6014: 1, 1
- PWY-5654, PWY-5655, PWY-6505, PWY-5647, PWY-6210, PWY-5652, PWY-6309, TRYPTOPHAN-DEGRADATION-1: 1, 2
- PWY-7318, PWY-7317: 1, 1
- methyl phomopsenoate biosynthesis: 1, 1
- PWY3DJ-35471, PWY-5525: 1, 1
- PWY-6130, GOLPDLCAT-PWY: 1, 4
- PWY-7657, PWY-6808, PWY-6973, PWY-6974, PWY-7104, PWY-7438, PWY-7110, PWY-7440: 1, 0
- PWY-6554, PWY-6555: 1, 3
- (4Z,7Z,10Z,13Z,16Z)-docosa-4,7,10,13,16-pentaenoate biosynthesis II (4-desaturase): 1, 1
- galactolipid biosynthesis II: 1, 1
- PWY0-1534, PWY-5329: 1, 3
- P164-PWY, SALVADEHYPOX-PWY, PWY-6353, PWY-6596, PWY-5044, P165-PWY: 1, 6
- PWY-6058, PWY-6072: 1, 0
- PWY-7383, PWY-7389: 1, 4
- paraoxon degradation: 1, 1
- PWY-6897, PWY-6896, PWY-6894, THISYN-PWY, PWY-6893, PWY-6895: 1, 2
- ethanol degradation III: 1, 1
- PWY-6690, HCAMHPDEG-PWY, PWY0-1277: 1, 0
- gentisate degradation II: 1, 1
- PWY-5731, P141-PWY, PWY-5724: 1, 3
- P185-PWY, PWY-6131, PWY-7003, GOLPDLCAT-PWY: 1, 6
- acetyl-CoA biosynthesis II (NADP-dependent pyruvate dehydrogenase): 1, 1
- LARABITOLUTIL-PWY, PWY-5257: 1, 4
- PWY4FS-11, PWY-5115: 1, 2
- threo-tetrahydrobiopterin biosynthesis: 1, 1
- PWY-5796, P2-PWY: 1, 2
- PWY-6540, PWY-6669, PWY-5733: 1, 10
- PWY66-428, PWY-5130, PWY-5328: 1, 4
- PWY-7295, PWY-5257: 1, 1
- doxorubicin biosynthesis: 1, 2
- 2-nitrotoluene degradation: 1, 12
- PWY-7539, PWY-6168, RIBOSYN2-PWY: 1, 4
- fatty acid alpha-oxidation II: 1, 9
- PWY-7562, GALACTUROCAT-PWY, PWY-6507, PWY-6986, PWY-7242, GLUCUROCAT-PWY, PWY-6516, GALACT-GLUCUROCAT-PWY, PWY-2221: 1, 6
- PWY-6659, PWY-7517: 1, 2
- PWY-7128, PWY-6993: 1, 3
- PWY-6443, PWY-6458, PWY-7169, PWY-6446: 1, 1
- PWY-6148, PWY-7539, PWY-6147, PWY-6612, ALL-CHORISMATE-PWY, FOLSYN-PWY, PWY-6797: 1, 5
- P108-PWY, PWY-5088: 1, 3
- PWY-5138, PWY-6837: 1, 6
- ARGDEGRAD-PWY, ARGORNPROST-PWY, PWY-4981: 1, 3
- PWY-6920, P221-PWY: 1, 15
- PWY-7678, PWY-7679, PWY-7450: 1, 1
- PWY-7141, PWY2OL-4: 1, 3
- PWY-6339, GALLATE-DEGRADATION-I-PWY, METHYLGALLATE-DEGRADATION-PWY, P184-PWY, PWY-6338: 1, 3
- PWY-7820, PWY-5512, PWY-7332, PWY-5514: 1, 6
- HSERMETANA-PWY, PWY-5345, PWY-702, PWY-724, HOMOSER-METSYN-PWY, P4-PWY, PWY-5347, METSYN-PWY, MET-SAM-PWY, PWY0-781, PWY-6151, PWY-5041: 1, 12
- PWY-7372, PWY-7373: 1, 0
- 2,4-dinitroanisole degradation: 1, 2
- PWY1F-FLAVSYN, PWY-7397, PWY-6787, PWY-6316, PWY-5135: 1, 6
- PWY-7380, PWY-5005: 1, 2
- PWY-5426, PWY-5405, PWY6666-2: 1, 1
- PWY-6049, PWY-6046: 1, 4
- KETOGLUCONMET-PWY, PWY-6704: 1, 1
- PWY-6504, PWY-6505, PWY-6309: 1, 1
- PWY-6756, PWY-7527: 1, 2
- PWY-5927, PWY-5924: 1, 0
- nitroethane degradation: 1, 1
- PWY-5074, LEU-DEG2-PWY, PWY66-367: 1, 3
- PWY-5403, PWY-5405: 1, 0
- vicianin bioactivation: 1, 1
- PWY0-661, PRPP-PWY: 1, 0
- PWY-2981, PWY-5032, PWY-5052, PWY-5053, PWY-6887: 1, 5
- L-tryptophan degradation IV (via indole-3-lactate): 1, 0
- PWY-7767, LEUSYN-PWY, BRANCHED-CHAIN-AA-SYN-PWY, LEU-DEG2-PWY, PWY-5076: 1, 6